Core_model_1_0_0_alpha (Subasree514/Flux_Simulations): Exchange and demand reactions
Organism: an organism or community that the file does not name
18 reactions.

Boundary reactions, extracellular, both ways: CARBON-DIOXIDE; CAII; H2O; KI; MGII; Nitrate; OXYGEN-MOLECULE; Pi; Sulfate.

Boundary reactions, extracellular, leaves the system: beta-D-Glucose; H+; NH3; Sucrose.

Boundary reactions, extracellular, enters the system: Photon.

Boundary reactions, cytoplasm, enters the system: H+.

Boundary reactions, cell, leaves the system: Hydrogen peroxide; Hydrogen Sulfide; Super oxide anion.